AGORA2 Staphylococcus aureus M1229: Pentose and glucuronate interconversions
Organism: Staphylococcus aureus M1229
3 reactions and 3 genes.

- L-arabinitol + NADP+ <=> L-arabinose + H+ + NADPH in the cytosol. L-arabinitol:NADP oxidoreductase (EC 1.1.1.21), encoded by U7A_RS08285 or U7A_RS16360.
- L-Ribulose 5-phosphate <=> L-Xylulose 5-phosphate in the cytosol. L-ribulose-5-phosphate 3-epimerase (EC 5.1.3.22, 5.-.-.-), encoded by 1158478.3.312_38.peg.
- H2O + 2 NAD+ + UDPglucose <=> 3 H+ + 2 NADH + UDP-D-glucuronate in the cytosol. UDPglucoseNAD+ oxidoreductase (EC 1.1.1.22), no gene assigned.

Genes: U7A_RS08285, U7A_RS16360, 1158478.3.312_38.peg